One subsystem of SRR9205697.asm1 (Gibbons-Lab/2021_microbiome_course_data), a genome-scale metabolic model of an organism or community that the file does not name: 8 reactions and 10 genes.
The model file names no subsystems; reactions are grouped by the subsystem or pathway that their identifiers have in BiGG, VMH, KEGG or MetaCyc, so a group may be only a fragment of its pathway.

1. Glutaminase, EC 1.4.1.13, 1.4.7.1, 3.5.1.2, 3.5.1.38, 4.3.3.6, 6.3.4.2, 6.3.5.2, 6.3.5.4, 6.3.5.5
   L-Glutamine + H2O => L-Glutamate + Ammonium  (cytosol)
   Genes: k141_18_473 or k141_45_116 or k141_65_19 or k141_6_182 or k141_6_183
   Rhea 15889, 15890; KEGG R00256; MetaNetX MNXR100030

2. Glutamate Decarboxylase, EC 4.1.1.15
   L-Glutamate + H+ => 4-Aminobutanoate + CO2  (cytosol)
   Genes: k141_45_154
   Rhea 17785, 17786; KEGG R00261; MetaNetX MNXR95942

3. Glutamate dehydrogenase  NAD, EC 1.4.1.2, 1.4.1.3, 1.4.1.4
   L-Glutamate + H2O + NAD+ <=> 2-Oxoglutarate + H+ + NADH + Ammonium  (cytosol)
   Genes: k141_34_37
   Rhea 15133, 15134; KEGG R00243; MetaNetX MNXR100085

4. Glutamate dehydrogenase (NADP), EC 1.4.1.13, 1.4.1.3, 1.4.1.4
   L-Glutamate + H2O + NADP+ <=> 2-Oxoglutarate + H+ + NADPH + Ammonium  (cytosol)
   Genes: k141_18_473 or k141_34_37 or k141_6_14
   Rhea 11612, 11613; KEGG R00248; MetaNetX MNXR100086

5. Glutamate synthase  NADH2, EC 1.4.1.14
   2-Oxoglutarate + L-Glutamine + H+ + NADH => 2 L-Glutamate + NAD+  (cytosol)
   Genes: k141_18_473 or k141_6_69
   Rhea 13753, 13754; KEGG R00093; MetaNetX MNXR100289

6. Glutamate synthase (NADPH), EC 1.4.1.13
   2-Oxoglutarate + L-Glutamine + H+ + NADPH => 2 L-Glutamate + NADP+  (cytosol)
   Genes: k141_18_473 or k141_6_69
   Rhea 15501, 15502; KEGG R00114; MetaNetX MNXR100291

7. Glutaminase, EC 1.4.1.13, 1.4.7.1, 3.5.1.2, 3.5.1.38, 4.3.3.6, 6.3.4.2, 6.3.5.2, 6.3.5.4, 6.3.5.5
   L-Glutamine + H2O => L-Glutamate + Ammonium  (periplasm)
   Genes: k141_22_75
   Rhea 15889, 15890; KEGG R00256; MetaNetX MNXR100030

8. UDP N acetylglucosamine diphosphorylase, EC 2.7.7.23
   N-Acetyl-D-glucosamine 1-phosphate + H+ + UTP <=> Diphosphate + UDP-N-acetyl-D-galactosamine  (cytosol)
   MetaNetX MNXR105047

Genes: k141_45_154, k141_34_37, k141_18_473, k141_6_14, k141_45_116, k141_65_19, k141_6_182, k141_6_183, k141_22_75, k141_6_69

Subsystem: Glutamate metabolism